Pathway: Fatty acid degradation - Pseudomonas aeruginosa B136-33
KEGG pathway psg00071
Organism: Pseudomonas aeruginosa B136-33 (Prokaryotes > Bacteria > other Gammaproteobacteria > Pseudomonas)
The steps and any description are KEGG's general ones. This genome's genes are matched to them by orthology.
Class: Metabolism > Lipid metabolism

## beta-Oxidation (module M00087, complete in this genome)
Step 1: Palmitoyl-CoA => trans-Hexadec-2-enoyl-CoA. Palmitoyl-CoA + FAD <=> trans-Hexadec-2-enoyl-CoA + FADH2 (R01279, EC 1.3.8.7, 1.3.8.8, 1.3.99.-). Catalysed by acyl-CoA dehydrogenase: G655_12265, G655_14030, G655_17545, G655_20955, G655_26240, G655_26320; long-chain-acyl-CoA dehydrogenase: G655_19310, G655_22805; acyl-CoA dehydrogenase: fadE (G655_10795).
Step 2: trans-Hexadec-2-enoyl-CoA <=> (S)-3-Hydroxyhexadecanoyl-CoA. (S)-3-Hydroxyhexadecanoyl-CoA <=> trans-Hexadec-2-enoyl-CoA + H2O (R04738, EC 4.2.1.17). Catalysed by enoyl-CoA hydratase: G655_06840, G655_17065; 3-hydroxyacyl-CoA dehydrogenase / enoyl-CoA hydratase / 3-hydroxybutyryl-CoA epimerase: G655_16485; 3-hydroxyacyl-CoA dehydrogenase / enoyl-CoA hydratase / 3-hydroxybutyryl-CoA epimerase / enoyl-CoA isomerase: fadB (G655_09715).
Step 3: (S)-3-Hydroxyhexadecanoyl-CoA <=> 3-Oxopalmitoyl-CoA. (S)-3-Hydroxyhexadecanoyl-CoA + NAD+ <=> 3-Oxopalmitoyl-CoA + NADH + H+ (R04737, EC 1.1.1.35). Catalysed by 3-hydroxyacyl-CoA dehydrogenase / enoyl-CoA hydratase / 3-hydroxybutyryl-CoA epimerase: G655_16485; 3-hydroxyacyl-CoA dehydrogenase / enoyl-CoA hydratase / 3-hydroxybutyryl-CoA epimerase / enoyl-CoA isomerase: fadB.
Step 4: 3-Oxopalmitoyl-CoA <=> Tetradecanoyl-CoA + Acetyl-CoA. Tetradecanoyl-CoA + Acetyl-CoA <=> CoA + 3-Oxopalmitoyl-CoA (R03991, EC 2.3.1.16). Catalysed by acetyl-CoA acyltransferase: G655_07445, fadA (G655_09720), G655_10095.
Step 5: Tetradecanoyl-CoA => trans-Tetradec-2-enoyl-CoA. Tetradecanoyl-CoA + FAD <=> trans-Tetradec-2-enoyl-CoA + FADH2 (R03990, EC 1.3.8.7, 1.3.8.8, 1.3.99.-). Catalysed by acyl-CoA dehydrogenase: G655_12265, G655_14030, G655_17545, G655_20955, G655_26240, G655_26320; long-chain-acyl-CoA dehydrogenase: G655_19310, G655_22805; acyl-CoA dehydrogenase: fadE.
Step 6: trans-Tetradec-2-enoyl-CoA <=> (S)-3-Hydroxytetradecanoyl-CoA. (S)-3-Hydroxytetradecanoyl-CoA <=> trans-Tetradec-2-enoyl-CoA + H2O (R04740, EC 4.2.1.17). Catalysed by enoyl-CoA hydratase: G655_06840, G655_17065; 3-hydroxyacyl-CoA dehydrogenase / enoyl-CoA hydratase / 3-hydroxybutyryl-CoA epimerase: G655_16485; 3-hydroxyacyl-CoA dehydrogenase / enoyl-CoA hydratase / 3-hydroxybutyryl-CoA epimerase / enoyl-CoA isomerase: fadB.
Step 7: (S)-3-Hydroxytetradecanoyl-CoA <=> 3-Oxotetradecanoyl-CoA. (S)-3-Hydroxytetradecanoyl-CoA + NAD+ <=> 3-Oxotetradecanoyl-CoA + NADH (R04739, EC 1.1.1.35). Catalysed by 3-hydroxyacyl-CoA dehydrogenase / enoyl-CoA hydratase / 3-hydroxybutyryl-CoA epimerase: G655_16485; 3-hydroxyacyl-CoA dehydrogenase / enoyl-CoA hydratase / 3-hydroxybutyryl-CoA epimerase / enoyl-CoA isomerase: fadB.
Step 8: 3-Oxotetradecanoyl-CoA <=> Lauroyl-CoA + Acetyl-CoA. Lauroyl-CoA + Acetyl-CoA <=> CoA + 3-Oxotetradecanoyl-CoA (R03858, EC 2.3.1.16). Catalysed by acetyl-CoA acyltransferase: G655_07445, fadA, G655_10095.
Step 9: Lauroyl-CoA => 2-trans-Dodecenoyl-CoA. Lauroyl-CoA + FAD <=> 2-trans-Dodecenoyl-CoA + FADH2 (R03857, EC 1.3.8.7, 1.3.8.8, 1.3.99.-). Catalysed by acyl-CoA dehydrogenase: G655_12265, G655_14030, G655_17545, G655_20955, G655_26240, G655_26320; long-chain-acyl-CoA dehydrogenase: G655_19310, G655_22805; acyl-CoA dehydrogenase: fadE.
Step 10: 2-trans-Dodecenoyl-CoA <=> (S)-3-Hydroxydodecanoyl-CoA. (S)-3-Hydroxydodecanoyl-CoA <=> 2-trans-Dodecenoyl-CoA + H2O (R04170, EC 4.2.1.17). Catalysed by enoyl-CoA hydratase: G655_06840, G655_17065; 3-hydroxyacyl-CoA dehydrogenase / enoyl-CoA hydratase / 3-hydroxybutyryl-CoA epimerase: G655_16485; 3-hydroxyacyl-CoA dehydrogenase / enoyl-CoA hydratase / 3-hydroxybutyryl-CoA epimerase / enoyl-CoA isomerase: fadB.
Step 11: (S)-3-Hydroxydodecanoyl-CoA <=> 3-Oxododecanoyl-CoA. (S)-3-Hydroxydodecanoyl-CoA + NAD+ <=> 3-Oxododecanoyl-CoA + NADH + H+ (R04741, EC 1.1.1.35). Catalysed by 3-hydroxyacyl-CoA dehydrogenase / enoyl-CoA hydratase / 3-hydroxybutyryl-CoA epimerase: G655_16485; 3-hydroxyacyl-CoA dehydrogenase / enoyl-CoA hydratase / 3-hydroxybutyryl-CoA epimerase / enoyl-CoA isomerase: fadB.
Step 12: 3-Oxododecanoyl-CoA <=> Decanoyl-CoA + Acetyl-CoA. Decanoyl-CoA + Acetyl-CoA <=> CoA + 3-Oxododecanoyl-CoA (R04742, EC 2.3.1.16). Catalysed by acetyl-CoA acyltransferase: G655_07445, fadA, G655_10095.
Step 13: Decanoyl-CoA => trans-Dec-2-enoyl-CoA. Decanoyl-CoA + FAD <=> trans-Dec-2-enoyl-CoA + FADH2 (R04754, EC 1.3.8.7, 1.3.8.8, 1.3.99.-). Catalysed by acyl-CoA dehydrogenase: G655_12265, G655_14030, G655_17545, G655_20955, G655_26240, G655_26320; long-chain-acyl-CoA dehydrogenase: G655_19310, G655_22805; acyl-CoA dehydrogenase: fadE.
Step 14: trans-Dec-2-enoyl-CoA <=> (S)-Hydroxydecanoyl-CoA. (S)-Hydroxydecanoyl-CoA <=> trans-Dec-2-enoyl-CoA + H2O (R04744, EC 4.2.1.17). Catalysed by enoyl-CoA hydratase: G655_06840, G655_17065; 3-hydroxyacyl-CoA dehydrogenase / enoyl-CoA hydratase / 3-hydroxybutyryl-CoA epimerase: G655_16485; 3-hydroxyacyl-CoA dehydrogenase / enoyl-CoA hydratase / 3-hydroxybutyryl-CoA epimerase / enoyl-CoA isomerase: fadB.
Step 15: (S)-Hydroxydecanoyl-CoA <=> 3-Oxodecanoyl-CoA. Reaction R04743. No gene is listed for this step.
Step 16: 3-Oxodecanoyl-CoA <=> Octanoyl-CoA + Acetyl-CoA. Octanoyl-CoA + Acetyl-CoA <=> CoA + 3-Oxodecanoyl-CoA (R03778, EC 2.3.1.16). Catalysed by acetyl-CoA acyltransferase: G655_07445, fadA, G655_10095.
Step 17: Octanoyl-CoA => trans-Oct-2-enoyl-CoA. Octanoyl-CoA + FAD <=> trans-Oct-2-enoyl-CoA + FADH2 (R03777, EC 1.3.8.7, 1.3.8.8, 1.3.99.-). Catalysed by acyl-CoA dehydrogenase: G655_12265, G655_14030, G655_17545, G655_20955, G655_26240, G655_26320; long-chain-acyl-CoA dehydrogenase: G655_19310, G655_22805; acyl-CoA dehydrogenase: fadE.
Step 18: trans-Oct-2-enoyl-CoA <=> (S)-3-Hydroxyoctanoyl-CoA. (S)-3-Hydroxyoctanoyl-CoA <=> trans-Oct-2-enoyl-CoA + H2O (R04746, EC 4.2.1.17). Catalysed by enoyl-CoA hydratase: G655_06840, G655_17065; 3-hydroxyacyl-CoA dehydrogenase / enoyl-CoA hydratase / 3-hydroxybutyryl-CoA epimerase: G655_16485; 3-hydroxyacyl-CoA dehydrogenase / enoyl-CoA hydratase / 3-hydroxybutyryl-CoA epimerase / enoyl-CoA isomerase: fadB.
Step 19: (S)-3-Hydroxyoctanoyl-CoA <=> 3-Oxooctanoyl-CoA. (S)-3-Hydroxyoctanoyl-CoA + NAD+ <=> 3-Oxooctanoyl-CoA + NADH + H+ (R04745, EC 1.1.1.35). Catalysed by 3-hydroxyacyl-CoA dehydrogenase / enoyl-CoA hydratase / 3-hydroxybutyryl-CoA epimerase: G655_16485; 3-hydroxyacyl-CoA dehydrogenase / enoyl-CoA hydratase / 3-hydroxybutyryl-CoA epimerase / enoyl-CoA isomerase: fadB.
Step 20: 3-Oxooctanoyl-CoA <=> Hexanoyl-CoA + Acetyl-CoA. Hexanoyl-CoA + Acetyl-CoA <=> CoA + 3-Oxooctanoyl-CoA (R04747, EC 2.3.1.16). Catalysed by acetyl-CoA acyltransferase: G655_07445, fadA, G655_10095.
Step 21: Hexanoyl-CoA => trans-Hex-2-enoyl-CoA. Hexanoyl-CoA + FAD <=> trans-Hex-2-enoyl-CoA + FADH2 (R04751, EC 1.3.8.1, 1.3.8.7, 1.3.8.8, 1.3.99.-). Catalysed by butyryl-CoA dehydrogenase: G655_12255; acyl-CoA dehydrogenase: G655_12265, G655_14030, G655_17545, G655_20955, G655_26240, G655_26320; long-chain-acyl-CoA dehydrogenase: G655_19310, G655_22805; acyl-CoA dehydrogenase: fadE.
Step 22: trans-Hex-2-enoyl-CoA <=> (S)-Hydroxyhexanoyl-CoA. (S)-Hydroxyhexanoyl-CoA <=> trans-Hex-2-enoyl-CoA + H2O (R04749, EC 4.2.1.17). Catalysed by enoyl-CoA hydratase: G655_06840, G655_17065; 3-hydroxyacyl-CoA dehydrogenase / enoyl-CoA hydratase / 3-hydroxybutyryl-CoA epimerase: G655_16485; 3-hydroxyacyl-CoA dehydrogenase / enoyl-CoA hydratase / 3-hydroxybutyryl-CoA epimerase / enoyl-CoA isomerase: fadB.
Step 23: (S)-Hydroxyhexanoyl-CoA <=> 3-Oxohexanoyl-CoA. (S)-Hydroxyhexanoyl-CoA + NAD+ <=> 3-Oxohexanoyl-CoA + NADH + H+ (R04748, EC 1.1.1.35). Catalysed by 3-hydroxyacyl-CoA dehydrogenase / enoyl-CoA hydratase / 3-hydroxybutyryl-CoA epimerase: G655_16485; 3-hydroxyacyl-CoA dehydrogenase / enoyl-CoA hydratase / 3-hydroxybutyryl-CoA epimerase / enoyl-CoA isomerase: fadB.
Step 24: 3-Oxohexanoyl-CoA <=> Butanoyl-CoA + Acetyl-CoA. Acetyl-CoA + Butanoyl-CoA <=> CoA + 3-Oxohexanoyl-CoA (R01177, EC 2.3.1.16, 2.3.1.9). Catalysed by acetyl-CoA C-acetyltransferase: G655_05055, G655_12250, G655_15100, G655_16490, G655_25210; acetyl-CoA acyltransferase: G655_07445, fadA, G655_10095.
Step 25: Butanoyl-CoA => Crotonoyl-CoA. Butanoyl-CoA + FAD <=> FADH2 + Crotonoyl-CoA (R01175, EC 1.3.8.1, 1.3.8.7, 1.3.99.-). Catalysed by butyryl-CoA dehydrogenase: G655_12255; acyl-CoA dehydrogenase: G655_12265, G655_14030, G655_17545, G655_20955, G655_26240, G655_26320; acyl-CoA dehydrogenase: fadE.
Step 26: Crotonoyl-CoA <=> (S)-3-Hydroxybutanoyl-CoA. (S)-3-Hydroxybutanoyl-CoA <=> Crotonoyl-CoA + H2O (R03026, EC 4.2.1.17). Catalysed by enoyl-CoA hydratase: G655_06840, G655_17065; 3-hydroxyacyl-CoA dehydrogenase / enoyl-CoA hydratase / 3-hydroxybutyryl-CoA epimerase: G655_16485; 3-hydroxyacyl-CoA dehydrogenase / enoyl-CoA hydratase / 3-hydroxybutyryl-CoA epimerase / enoyl-CoA isomerase: fadB.
Step 27: (S)-3-Hydroxybutanoyl-CoA <=> Acetoacetyl-CoA. (S)-3-Hydroxybutanoyl-CoA + NAD+ <=> Acetoacetyl-CoA + NADH + H+ (R01975, EC 1.1.1.35). Catalysed by 3-hydroxyacyl-CoA dehydrogenase / enoyl-CoA hydratase / 3-hydroxybutyryl-CoA epimerase: G655_16485; 3-hydroxyacyl-CoA dehydrogenase / enoyl-CoA hydratase / 3-hydroxybutyryl-CoA epimerase / enoyl-CoA isomerase: fadB.
Step 28: Acetoacetyl-CoA <=> Acetyl-CoA. 2 Acetyl-CoA <=> CoA + Acetoacetyl-CoA (R00238, EC 2.3.1.16, 2.3.1.9). Catalysed by acetyl-CoA C-acetyltransferase: G655_05055, G655_12250, G655_15100, G655_16490, G655_25210; acetyl-CoA acyltransferase: G655_07445, fadA, G655_10095.

## Further reactions
* Hexadecanoic acid <=> Palmitoyl-CoA. ATP + Hexadecanoic acid + CoA <=> AMP + Palmitoyl-CoA + Diphosphate (R01280, EC 6.2.1.3). Catalysed by long-chain-fatty-acid---CoA ligase: G655_08275, G655_08280, G655_17125.
* (S)-3-Hydroxybutanoyl-CoA <=> (R)-3-Hydroxybutanoyl-CoA (R03276, EC 5.1.2.3). Catalysed by 3-hydroxyacyl-CoA dehydrogenase / enoyl-CoA hydratase / 3-hydroxybutyryl-CoA epimerase: G655_16485; 3-hydroxyacyl-CoA dehydrogenase / enoyl-CoA hydratase / 3-hydroxybutyryl-CoA epimerase / enoyl-CoA isomerase: fadB.
* Glutaryl-CoA => Crotonoyl-CoA. Glutaryl-CoA + FAD <=> FADH2 + Crotonoyl-CoA + CO2 (R02487, EC 1.3.8.6). Catalysed by glutaryl-CoA dehydrogenase: G655_02265.
* cis,cis-3,6-Dodecadienoyl-CoA <=> trans,cis-Lauro-2,6-dienoyl-CoA (R04756, EC 5.3.3.8). Catalysed by 3-hydroxyacyl-CoA dehydrogenase / enoyl-CoA hydratase / 3-hydroxybutyryl-CoA epimerase / enoyl-CoA isomerase: fadB.
* Primary alcohol <=> Aldehyde. Primary alcohol + NAD+ <=> Aldehyde + NADH + H+ (R00623, EC 1.1.1.1). Catalysed by S-(hydroxymethyl)glutathione dehydrogenase / alcohol dehydrogenase: G655_06650; alcohol dehydrogenase, propanol-preferring: G655_28540.
* Aldehyde <=> Fatty acid. Aldehyde + NAD+ + H2O <=> Fatty acid + NADH + H+ (R00631, EC 1.2.1.3). Catalysed by aldehyde dehydrogenase (NAD+): G655_25835.
* Fatty acid => omega-Hydroxy fatty acid. Fatty acid + Oxygen + 2 Reduced rubredoxin + 2 H+ <=> omega-Hydroxy fatty acid + 2 Oxidized rubredoxin + H2O (R01347, EC 1.14.15.3). Catalysed by alkane 1-monooxygenase: G655_12135, G655_17595.
* Oxidized rubredoxin => Reduced rubredoxin. 2 Reduced rubredoxin + NAD+ + H+ <=> 2 Oxidized rubredoxin + NADH (R02000, EC 1.18.1.1). Catalysed by rubredoxin---NAD+ reductase: G655_28145.
* Reduced rubredoxin + Alkane => Primary alcohol + Oxidized rubredoxin. Alkane + 2 Reduced rubredoxin + Oxygen + 2 H+ <=> 2 Oxidized rubredoxin + Primary alcohol + H2O (R02281, EC 1.14.15.3). Catalysed by alkane 1-monooxygenase: G655_12135, G655_17595.

## Modules complete in this genome
* beta-Oxidation, acyl-CoA synthesis (M00086)
* beta-Oxidation (M00087)
